SRR9219986.asm1 (Gibbons-Lab/2021_microbiome_course_data): Polyprenyl Metabolism
Organism: an organism or community that the file does not name
6 reactions and 4 genes.
The model file names no subsystems; reactions are grouped by the subsystem or pathway that their identifiers have in BiGG, VMH, KEGG or MetaCyc, so a group may be only a fragment of its pathway.

1. HMEDS
   2-C-methyl-D-erythritol 2,4-cyclodiphosphate + 2 Reduced ferredoxin => 2 Oxidized ferredoxin + H2O + Hmbpp c  (cytosol)
   Genes: k141_210_12

2. HMEDR
   2 H+ + Hmbpp c + Nicotinamide adenine dinucleotide - reduced => H2O + Isopentenyl diphosphate + Nicotinamide adenine dinucleotide  (cytosol)
   Genes: k141_119_145

3. Decaprenyl synthase (DPPS), EC 2.5.1.91
   Farnesyl diphosphate + 7 Isopentenyl diphosphate => All trans Decaprenyl diphosphate + 7 Diphosphate  (cytosol)
   Genes: k141_165_113 or k141_221_38

4. Undecaprenyl-diphosphate synthase (UDPDPS)
   All trans Decaprenyl diphosphate + Isopentenyl diphosphate + H+ => Diphosphate + Undecaprenyl diphosphate  (cytosol)
   Genes: k141_221_38

5. IPDPUDCT
   Geranylgeranyl diphosphate + 7 Isopentenyl diphosphate + H+ => 7 Diphosphate + Undecaprenyl diphosphate  (cytosol)
   Genes: k141_221_38

6. 2C-methyl-D-erythritol 2,4 cyclodiphosphate dehydratase (MECDPDH)
   2-C-methyl-D-erythritol 2,4-cyclodiphosphate + H+ => 1-hydroxy-2-methyl-2-(E)-butenyl 4-diphosphate + H2O  (cytosol)
   Genes: k141_210_12

Genes: k141_165_113, k141_221_38, k141_119_145, k141_210_12